De Novo Triacylglycerol Biosynthesis TG(16:0/22:5(7Z,10Z,13Z,16Z,19Z)/20:0) (SMP0018197, PW019072)

Organism: Homo sapiens
Category: Metabolite Pathway / Metabolic

Description:
A triglyceride (TG, triacylglycerol, TAG, or triacylglyceride) is an ester derived from glycerol and three fatty acids. Triglycerides are the main constituents of body fat in humans and other animals, as well as vegetable fat. They are also present in the blood to enable the bidirectional transference of adipose fat and blood glucose from the liver, and are a major component of human skin oils. (Wikipedia) De novo biosynthesis of triglycerides is also known as the phosphatidic acid pathway, and it is mainly associated with the liver and adipose tissue. All membrane-localized enzymes are coloured dark green in the image. First, dihydroxyacetone phosphate (or glycerone phosphate) from glycolysis is used by the cytosolic enzyme glycerol-3-phosphate dehydrogenase [NAD(+)] to synthesize sn-glycerol 3-phosphate. Second, the mitochondrial outer membrane enzyme glycerol-3-phosphate acyltransferase esterifies an acyl-group to the sn-1 position of sn-glycerol 3-phosphate to form 1-acyl-sn-glycerol 3-phosphate (lysophosphatidic acid or LPA). The next three steps are localized to the endoplasmic reticulum membrane. The enzyme 1-acyl-sn-glycerol-3-phosphate acyltransferase converts LPA into phosphatidic acid (1,2-diacyl-sn-glycerol 3-phosphate) by esterifying an acyl-group to the sn-2 position of the glycerol backbone. Next, magnesium-dependent phosphatidate phosphatase catalyzes the conversion of phosphatidic acid into diacylglycerol. Last, the enzyme diacylglycerol O-acyltransferase synthesizes triacylglycerol from diacylglycerol and a fatty acyl-CoA.

Steps:
1. NADH + Dihydroxyacetone phosphate + Hydrogen Ion => NAD + Glycerol 3-phosphate; catalyst: Glycerol-3-phosphate dehydrogenase [NAD(+)], cytoplasmic (GPD1)
2. Palmityl-CoA + Glycerol 3-phosphate => Coenzyme A + LPA(16:0/0:0); catalyst: Glycerol-3-phosphate acyltransferase 1, mitochondrial (GPAM)
3. Clupanodonoyl-CoA + LPA(16:0/0:0) => Coenzyme A + PA(16:0/22:5(7Z,10Z,13Z,16Z,19Z)); catalyst: 1-acyl-sn-glycerol-3-phosphate acyltransferase alpha (AGPAT1)
4. PA(16:0/22:5(7Z,10Z,13Z,16Z,19Z)) + Water => DG(16:0/22:5(7Z,10Z,13Z,16Z,19Z)/0:0) + Phosphate; catalyst: Phosphatidate phosphatase LPIN1 (LPIN1)
5. Eicosanoyl-CoA + DG(16:0/22:5(7Z,10Z,13Z,16Z,19Z)/0:0) => Coenzyme A + TG(16:0/22:5(7Z,10Z,13Z,16Z,19Z)/20:0); catalyst: Diacylglycerol O-acyltransferase 1 (DGAT1)

Linked pathways:
Glycolysis via Dihydroxyacetone phosphate

Proteins:
Glycerol-3-phosphate acyltransferase 1, mitochondrial (GPAM, Q9HCL2); Glycerol-3-phosphate dehydrogenase [NAD(+)], cytoplasmic (GPD1, P21695); 1-acyl-sn-glycerol-3-phosphate acyltransferase alpha (AGPAT1, Q99943); Diacylglycerol O-acyltransferase 1 (DGAT1, O75907); Phosphatidate phosphatase LPIN1 (LPIN1, Q14693)

Metabolites:
Clupanodonoyl-CoA; Coenzyme A; DG(16:0/22:5(7Z,10Z,13Z,16Z,19Z)/0:0); Dihydroxyacetone phosphate; Eicosanoyl-CoA; Glycerol 3-phosphate; Hydrogen Ion; LPA(16:0/0:0); NAD; NADH; PA(16:0/22:5(7Z,10Z,13Z,16Z,19Z)); Palmityl-CoA; Phosphate; TG(16:0/22:5(7Z,10Z,13Z,16Z,19Z)/20:0); Water

References:
PMID 18238778, PMID 21873652, PMID 16214399, PMID 8944226, PMID 24549054, PMID 7772607, PMID 14702039, PMID 17974005